Fructose and mannose metabolism in Salmonella enterica subsp enterica serovar Typhi str P stx 12
Subsystem of AGORA2 Salmonella enterica subsp enterica serovar Typhi str P stx 12, a genome-scale metabolic model of Salmonella enterica subsp enterica serovar Typhi str P stx 12, version 2.01. It holds 28 reactions and 57 genes.

1. alpha-D-mannosyl-3-phosphoglycerate phosphohydrolase (AMPGPH)
   2-(alpha-D-Mannosyl)-3-phosphoglycerate + H2O <=> H+ + 2(alpha-D-Mannosyl)-D-glycerate + phosphate  (cytosol)
   Genes: WP_010989132.1

2. D-Fructose 2-phosphate phosphatase (DF2PP)
   beta-D-Fructose 2-phosphate + H2O <=> D-Fructose + H+ + phosphate  (cytosol)
   Genes: WP_000840119.1

3. Hexokinase (D-Fructose:ATP) (HEX7), EC 2.7.1.1, 2.7.1.4
   ATP + D-Fructose => ADP + D-Fructose 6-phosphate + H+  (cytosol)
   Genes: WP_001219273.1 or STBHUCCB_RS18045
   KEGG R00867; MetaNetX MNXR100614

4. ADP:D-fructose-6-phosphate 1-phosphotransferase (ADP1P)
   ADP + D-Fructose 6-phosphate <=> AMP + D-Fructose 1,6-bisphosphate + H+  (cytosol)
   Genes: WP_000667442.1 or WP_000350272.1 or WP_000844732.1 or STBHUCCB_RS18480 or STBHUCCB_RS18950 or WP_001520529.1

5. mannitol-1-phosphate 5-dehydrogenase (M1PD), EC 1.1.1.17
   D-Mannitol 1-phosphate + NAD+ <=> D-Fructose 6-phosphate + H+ + NADH  (cytosol)
   Genes: (STBHUCCB_RS19500 or WP_000645390.1) or (STBHUCCB_RS19500 or WP_000645390.1)
   MetaNetX MNXR83262

6. Mannose-6-Phosphate Isomerase (MAN6PI), EC 5.3.1.8
   D-Mannose 6-phosphate <=> D-Fructose 6-phosphate  (cytosol)
   Genes: STBHUCCB_RS18025 or STBHUCCB_RS03875 or WP_001170615.1 or STBHUCCB_RS03985 or STBHUCCB_RS06825
   KEGG R01819; MetaNetX MNXR101382

7. sorbitol-6-phosphate dehydrogenase (SBTPD), EC 1.1.1.140
   NAD+ + D-Sorbitol 6-phosphate <=> D-Fructose 6-phosphate + H+ + NADH  (cytosol)
   Genes: STBHUCCB_RS13855 or STBHUCCB_RS13855
   MetaNetX MNXR84172

8. Ketohexokinase (KHK), EC 2.7.1.3
   ATP + D-Fructose => ADP + D-Fructose 1-phosphate + H+  (cytosol)
   Genes: STBHUCCB_RS17715
   Rhea 18148; KEGG R00866; MetaNetX MNXR100936

9. D-Fructose 1-Phosphate D-Glyceraldehyde-3-Phosphate-Lyase (FBA2), EC 4.1.2.13
   D-Fructose 1-phosphate <=> Dihydroxyacetone phosphate + D-Glyceraldehyde  (cytosol)
   Genes: STBHUCCB_RS15140
   Rhea 30854; KEGG R02568; MetaNetX MNXR99460

10. L-fuculose 1-phosphate aldolase (FCLPA), EC 4.1.2.17
   L-Fuculose 1-phosphate <=> Dihydroxyacetone phosphate + (S)-lactaldehyde  (cytosol)
   Genes: STBHUCCB_RS14615 or STBHUCCB_RS16070
   MetaNetX MNXR82812

11. Rhamnulose-1-phosphate aldolase (RMPA), EC 4.1.2.19
   L-Rhamnulose 1-phosphate <=> Dihydroxyacetone phosphate + (S)-lactaldehyde  (cytosol)
   MetaNetX MNXR84117

12. Triokinase (TRIOK), EC 2.7.1.28
   ATP + D-Glyceraldehyde => ADP + Glyceraldehyde 3-phosphate + H+  (cytosol)
   Genes: WP_000706333.1 or STBHUCCB_RS11900 or WP_000706477.1 or STBHUCCB_RS01865 or WP_000706383.1 or STBHUCCB_RS14540
   KEGG R01059; MetaNetX MNXR104940

13. xylose isomerase (XYLI2), EC 5.3.1.5
   D-glucose <=> D-Fructose  (cytosol)
   Genes: (STBHUCCB_RS19630 or WP_001149568.1) or (STBHUCCB_RS20985 or WP_000790033.1)
   MetaNetX MNXR93649

14. ATP:erythritol 4-phosphotransferase (ETLPT)
   ATP + Erythritol <=> ADP + D-Erythritol 4-phosphate  (cytosol)
   Genes: STBHUCCB_RS17950 or WP_000137244.1

15. Fructose-2, 6-Bisphosphate 2-Phosphatase (FBP26), EC 3.1.3.46
   beta-D-fructofuranose 2,6-bisphosphate(4-) + H2O => D-Fructose 6-phosphate + phosphate  (cytosol)
   Genes: STBHUCCB_RS00170 or STBHUCCB_RS17865
   KEGG R02731; MetaNetX MNXR99466

16. L-fucose isomerase (FCI), EC 5.3.1.25
   L-fucose <=> L-fuculose  (cytosol)
   Genes: WP_000724125.1 or STBHUCCB_RS14625
   MetaNetX MNXR2192

17. L-fuculokinase (FCLK), EC 2.7.1.51
   ATP + L-fuculose => ADP + L-Fuculose 1-phosphate + H+  (cytosol)
   Genes: STBHUCCB_RS14630 or WP_001763972.1
   MetaNetX MNXR2193

18. Fucokinase (FK), EC 2.7.1.52
   ATP + L-fucose => ADP + L-Fucose 1-phosphate + H+  (cytosol)
   Genes: WP_000091249.1 or WP_001763021.1 or STBHUCCB_RS03300
   MetaNetX MNXR99595

19. Hexokinase (D-Mannose:ATP) (HEX4), EC 2.7.1.1, 2.7.1.7
   ATP + D-Mannose => ADP + H+ + D-Mannose 6-phosphate  (cytosol)
   Rhea 11031; KEGG R01326; MetaNetX MNXR95795

20. Phosphomannomutase (PMANM), EC 5.4.2.8
   D-Mannose 1-phosphate <=> D-Mannose 6-phosphate  (cytosol)
   Genes: STBHUCCB_RS03880 or STBHUCCB_RS03990 or WP_001103638.1
   Rhea 11143; KEGG R01818; MetaNetX MNXR101729

21. Mannose-1-Phosphate Guanylyltransferase (GDP) (MAN1PT2), EC 2.7.7.22
   GDP + H+ + D-Mannose 1-phosphate => GDP-alpha-D-mannose(2-) + phosphate  (cytosol)
   Genes: (STBHUCCB_RS03875 or STBHUCCB_RS03985) or (STBHUCCB_RS03875 or STBHUCCB_RS03985)
   Rhea 12908; KEGG R00883; MetaNetX MNXR101376

22. GDP-D-Mannose Dehydratase (GMAND), EC 4.2.1.47
   GDP-alpha-D-mannose(2-) => GDP-4-dehydro-6-deoxy-alpha-D-mannose(2-) + H2O  (cytosol)
   Genes: WP_000048162.1 or STBHUCCB_RS03855
   Rhea 23823; KEGG R00888; MetaNetX MNXR100377

23. GDP-L-Fucose Synthase (GFUCS), EC 1.1.1.271
   GDP-4-dehydro-6-deoxy-alpha-D-mannose(2-) + H+ + NADPH => GDP-L-fucose(2-) + NADP+  (cytosol)
   Genes: STBHUCCB_RS03860
   Rhea 18888; KEGG R05692; MetaNetX MNXR100108

24. Alpha-galactosidase (EC 3.2.1.22) (MANA4)
   H2O + mannotriose (beta-1,4) <=> D-Galactose + Melibiose  (cytosol)
   Genes: STBHUCCB_RS21400
   MetaNetX MNXR79744

25. L-rhamnose isomerase (RMI), EC 5.3.1.14
   L-Rhamnose <=> L-Rhamnulose  (cytosol)
   Genes: (WP_000211475.1 or STBHUCCB_RS18150) or (WP_000211475.1 or STBHUCCB_RS18150)
   MetaNetX MNXR4630

26. rhamnulokinase (RMK), EC 2.7.1.5
   ATP + L-Rhamnulose => ADP + H+ + L-Rhamnulose 1-phosphate  (cytosol)
   Genes: WP_000143961.1 or STBHUCCB_RS18145
   MetaNetX MNXR4631

27. D-Sorbitol Dehydrogenase (D-Fructose Producing) (SBTD_D2), EC 1.1.1.14, 1.1.1.15
   NAD+ + D-glucitol => D-Fructose + H+ + NADH  (cytosol)
   KEGG R00875; MetaNetX MNXR104283

28. salicylaldehyde:NAD+ oxidoreductase (SCALDOR)
   H2O + NAD+ + Salicylaldehyde <=> 2 H+ + NADH + Salicylic acid, o-Hydroxybenzoic acid  (cytosol)
   Genes: WP_000799940.1 or WP_001289141.1 or STBHUCCB_RS20245

Genes: WP_000667442.1, WP_000350272.1, WP_000844732.1, STBHUCCB_RS18480, STBHUCCB_RS18950, WP_001520529.1, WP_010989132.1, WP_000840119.1, STBHUCCB_RS17950, WP_000137244.1, STBHUCCB_RS15140, STBHUCCB_RS00170, STBHUCCB_RS17865, WP_000724125.1, STBHUCCB_RS14625, STBHUCCB_RS14630, WP_001763972.1, STBHUCCB_RS14615, STBHUCCB_RS16070, WP_000091249.1, WP_001763021.1, STBHUCCB_RS03300, STBHUCCB_RS03860, WP_000048162.1, STBHUCCB_RS03855, WP_001219273.1, STBHUCCB_RS18045, STBHUCCB_RS17715, STBHUCCB_RS19500, WP_000645390.1, STBHUCCB_RS03875, STBHUCCB_RS03985, STBHUCCB_RS18025, WP_001170615.1, STBHUCCB_RS06825, STBHUCCB_RS21400, STBHUCCB_RS03880, STBHUCCB_RS03990, WP_001103638.1, WP_000211475.1, STBHUCCB_RS18150, WP_000143961.1, STBHUCCB_RS18145, STBHUCCB_RS13855, WP_000799940.1, WP_001289141.1, STBHUCCB_RS20245, WP_000706333.1, STBHUCCB_RS11900, WP_000706477.1, STBHUCCB_RS01865, WP_000706383.1, STBHUCCB_RS14540, STBHUCCB_RS19630, WP_001149568.1, STBHUCCB_RS20985, WP_000790033.1